Fatty acid metabolism - Burkholderia oklahomensis EO147
KEGG pathway bok01212
Organism: Burkholderia oklahomensis EO147 (Prokaryotes > Bacteria > Betaproteobacteria > Burkholderia)
The steps and any description are KEGG's general ones. This genome's genes are matched to them by orthology.
Class: Pathway map

Fatty acid biosynthesis, elongation (module M00083, complete in this genome)
1. Acetyl-[acyl-carrier protein] + Malonyl-[acyl-carrier protein] => Acetoacetyl-[acp]. Acetyl-[acyl-carrier protein] + Malonyl-[acyl-carrier protein] <=> Acetoacetyl-[acp] + CO2 + Acyl-carrier protein (R04355, EC 2.3.1.179). Catalysed by 3-oxoacyl-[acyl-carrier-protein] synthase II: fabF (DM82_2058), DM82_2183.
2. Acetoacetyl-[acp] => (3R)-3-Hydroxybutanoyl-[acyl-carrier protein]. (3R)-3-Hydroxybutanoyl-[acyl-carrier protein] + NADP+ <=> Acetoacetyl-[acp] + NADPH + H+ (R04533, EC 1.1.1.100). Catalysed by 3-oxoacyl-[acyl-carrier protein] reductase: DM82_1683, fabG (DM82_2060), DM82_449, DM82_5039, DM82_5433, DM82_576, DM82_6335.
3. (3R)-3-Hydroxybutanoyl-[acyl-carrier protein] => But-2-enoyl-[acyl-carrier protein]. (3R)-3-Hydroxybutanoyl-[acyl-carrier protein] <=> But-2-enoyl-[acyl-carrier protein] + H2O (R04428, EC 4.2.1.59). Catalysed by 3-hydroxyacyl-[acyl-carrier-protein] dehydratase: fabZ (DM82_1732).
4. But-2-enoyl-[acyl-carrier protein] => Butyryl-[acp]. Butyryl-[acp] + NAD+ <=> But-2-enoyl-[acyl-carrier protein] + NADH + H+ (R04429, EC 1.3.1.9). Catalysed by enoyl-[acyl-carrier protein] reductase I: DM82_1793, DM82_4814; enoyl-[acyl-carrier protein] reductase / trans-2-enoyl-CoA reductase (NAD+): DM82_919. Alternatively: Butyryl-[acp] + NADP+ <=> But-2-enoyl-[acyl-carrier protein] + NADPH + H+ (R04430, EC 1.3.1.10). Catalysed by enoyl-[acyl-carrier protein] reductase I: DM82_1793, DM82_4814.
5. Butyryl-[acp] + Malonyl-[acyl-carrier protein] => 3-Oxohexanoyl-[acp]. Butyryl-[acp] + Malonyl-[acyl-carrier protein] <=> 3-Oxohexanoyl-[acp] + CO2 + Acyl-carrier protein (R04952, EC 2.3.1.179). Catalysed by 3-oxoacyl-[acyl-carrier-protein] synthase II: fabF, DM82_2183.
6. 3-Oxohexanoyl-[acp] => (3R)-3-Hydroxyhexanoyl-[acyl-carrier protein]. (3R)-3-Hydroxyhexanoyl-[acyl-carrier protein] + NADP+ <=> 3-Oxohexanoyl-[acp] + NADPH + H+ (R04953, EC 1.1.1.100). Catalysed by 3-oxoacyl-[acyl-carrier protein] reductase: DM82_1683, fabG, DM82_449, DM82_5039, DM82_5433, DM82_576, DM82_6335.
7. (3R)-3-Hydroxyhexanoyl-[acyl-carrier protein] => trans-Hex-2-enoyl-[acp]. (3R)-3-Hydroxyhexanoyl-[acyl-carrier protein] <=> trans-Hex-2-enoyl-[acp] + H2O (R04954, EC 4.2.1.59). Catalysed by 3-hydroxyacyl-[acyl-carrier-protein] dehydratase: fabZ.
8. trans-Hex-2-enoyl-[acp] => Hexanoyl-[acp]. Hexanoyl-[acp] + NAD+ <=> trans-Hex-2-enoyl-[acp] + NADH + H+ (R04955, EC 1.3.1.9). Catalysed by enoyl-[acyl-carrier protein] reductase I: DM82_1793, DM82_4814; enoyl-[acyl-carrier protein] reductase / trans-2-enoyl-CoA reductase (NAD+): DM82_919. Alternatively: Hexanoyl-[acp] + NADP+ <=> trans-Hex-2-enoyl-[acp] + NADPH + H+ (R04956, EC 1.3.1.10). Catalysed by enoyl-[acyl-carrier protein] reductase I: DM82_1793, DM82_4814.
9. Hexanoyl-[acp] + Malonyl-[acyl-carrier protein] => 3-Oxooctanoyl-[acp]. Hexanoyl-[acp] + Malonyl-[acyl-carrier protein] <=> 3-Oxooctanoyl-[acp] + CO2 + Acyl-carrier protein (R04957, EC 2.3.1.179). Catalysed by 3-oxoacyl-[acyl-carrier-protein] synthase II: fabF, DM82_2183.
10. 3-Oxooctanoyl-[acp] => (3R)-3-Hydroxyoctanoyl-[acyl-carrier protein]. (3R)-3-Hydroxyoctanoyl-[acyl-carrier protein] + NADP+ <=> 3-Oxooctanoyl-[acp] + NADPH + H+ (R04536, EC 1.1.1.100). Catalysed by 3-oxoacyl-[acyl-carrier protein] reductase: DM82_1683, fabG, DM82_449, DM82_5039, DM82_5433, DM82_576, DM82_6335.
11. (3R)-3-Hydroxyoctanoyl-[acyl-carrier protein] => trans-Oct-2-enoyl-[acp]. (3R)-3-Hydroxyoctanoyl-[acyl-carrier protein] <=> trans-Oct-2-enoyl-[acp] + H2O (R04537, EC 4.2.1.59). Catalysed by 3-hydroxyacyl-[acyl-carrier-protein] dehydratase: fabZ.
12. trans-Oct-2-enoyl-[acp] => Octanoyl-[acp]. Octanoyl-[acp] + NAD+ <=> trans-Oct-2-enoyl-[acp] + NADH + H+ (R04958, EC 1.3.1.9). Catalysed by enoyl-[acyl-carrier protein] reductase I: DM82_1793, DM82_4814; enoyl-[acyl-carrier protein] reductase / trans-2-enoyl-CoA reductase (NAD+): DM82_919. Alternatively: Octanoyl-[acp] + NADP+ <=> trans-Oct-2-enoyl-[acp] + NADPH + H+ (R04959, EC 1.3.1.10). Catalysed by enoyl-[acyl-carrier protein] reductase I: DM82_1793, DM82_4814.
13. Octanoyl-[acp] + Malonyl-[acyl-carrier protein] => 3-Oxodecanoyl-[acp]. Octanoyl-[acp] + Malonyl-[acyl-carrier protein] <=> 3-Oxodecanoyl-[acp] + CO2 + Acyl-carrier protein (R04960, EC 2.3.1.179). Catalysed by 3-oxoacyl-[acyl-carrier-protein] synthase II: fabF, DM82_2183.
14. 3-Oxodecanoyl-[acp] => (3R)-3-Hydroxydecanoyl-[acyl-carrier protein]. (3R)-3-Hydroxydecanoyl-[acyl-carrier protein] + NADP+ <=> 3-Oxodecanoyl-[acp] + NADPH (R04534, EC 1.1.1.100). Catalysed by 3-oxoacyl-[acyl-carrier protein] reductase: DM82_1683, fabG, DM82_449, DM82_5039, DM82_5433, DM82_576, DM82_6335.
15. (3R)-3-Hydroxydecanoyl-[acyl-carrier protein] => trans-Dec-2-enoyl-[acp]. (3R)-3-Hydroxydecanoyl-[acyl-carrier protein] <=> trans-Dec-2-enoyl-[acp] + H2O (R04535, EC 4.2.1.59). Catalysed by 3-hydroxyacyl-[acyl-carrier-protein] dehydratase: fabZ.
16. trans-Dec-2-enoyl-[acp] => Decanoyl-[acp]. Decanoyl-[acp] + NAD+ <=> trans-Dec-2-enoyl-[acp] + NADH + H+ (R04961, EC 1.3.1.9). Catalysed by enoyl-[acyl-carrier protein] reductase I: DM82_1793, DM82_4814; enoyl-[acyl-carrier protein] reductase / trans-2-enoyl-CoA reductase (NAD+): DM82_919. Alternatively: Decanoyl-[acp] + NADP+ <=> trans-Dec-2-enoyl-[acp] + NADPH + H+ (R04962, EC 1.3.1.10). Catalysed by enoyl-[acyl-carrier protein] reductase I: DM82_1793, DM82_4814.
17. Decanoyl-[acp] + Malonyl-[acyl-carrier protein] => 3-Oxododecanoyl-[acp]. Decanoyl-[acp] + Malonyl-[acyl-carrier protein] <=> 3-Oxododecanoyl-[acp] + CO2 + Acyl-carrier protein (R04963, EC 2.3.1.179). Catalysed by 3-oxoacyl-[acyl-carrier-protein] synthase II: fabF, DM82_2183.
18. 3-Oxododecanoyl-[acp] => (3R)-3-Hydroxydodecanoyl-[acyl-carrier protein]. (3R)-3-Hydroxydodecanoyl-[acyl-carrier protein] + NADP+ <=> 3-Oxododecanoyl-[acp] + NADPH + H+ (R04964, EC 1.1.1.100). Catalysed by 3-oxoacyl-[acyl-carrier protein] reductase: DM82_1683, fabG, DM82_449, DM82_5039, DM82_5433, DM82_576, DM82_6335.
19. (3R)-3-Hydroxydodecanoyl-[acyl-carrier protein] => trans-Dodec-2-enoyl-[acp]. (3R)-3-Hydroxydodecanoyl-[acyl-carrier protein] <=> trans-Dodec-2-enoyl-[acp] + H2O (R04965, EC 4.2.1.59). Catalysed by 3-hydroxyacyl-[acyl-carrier-protein] dehydratase: fabZ.
20. trans-Dodec-2-enoyl-[acp] => Dodecanoyl-[acyl-carrier protein]. Dodecanoyl-[acyl-carrier protein] + NAD+ <=> trans-Dodec-2-enoyl-[acp] + NADH + H+ (R04724, EC 1.3.1.9). Catalysed by enoyl-[acyl-carrier protein] reductase I: DM82_1793, DM82_4814; enoyl-[acyl-carrier protein] reductase / trans-2-enoyl-CoA reductase (NAD+): DM82_919. Alternatively: Dodecanoyl-[acyl-carrier protein] + NADP+ <=> trans-Dodec-2-enoyl-[acp] + NADPH + H+ (R04725, EC 1.3.1.10). Catalysed by enoyl-[acyl-carrier protein] reductase I: DM82_1793, DM82_4814.
21. Dodecanoyl-[acyl-carrier protein] + Malonyl-[acyl-carrier protein] => 3-Oxotetradecanoyl-[acp]. Dodecanoyl-[acyl-carrier protein] + Malonyl-[acyl-carrier protein] <=> 3-Oxotetradecanoyl-[acp] + CO2 + Acyl-carrier protein (R04726, EC 2.3.1.179). Catalysed by 3-oxoacyl-[acyl-carrier-protein] synthase II: fabF, DM82_2183.
22. 3-Oxotetradecanoyl-[acp] => (3R)-3-Hydroxytetradecanoyl-[acyl-carrier protein]. (3R)-3-Hydroxytetradecanoyl-[acyl-carrier protein] + NADP+ <=> 3-Oxotetradecanoyl-[acp] + NADPH + H+ (R04566, EC 1.1.1.100). Catalysed by 3-oxoacyl-[acyl-carrier protein] reductase: DM82_1683, fabG, DM82_449, DM82_5039, DM82_5433, DM82_576, DM82_6335.
23. (3R)-3-Hydroxytetradecanoyl-[acyl-carrier protein] => trans-Tetradec-2-enoyl-[acp]. (3R)-3-Hydroxytetradecanoyl-[acyl-carrier protein] <=> trans-Tetradec-2-enoyl-[acp] + H2O (R04568, EC 4.2.1.59). Catalysed by 3-hydroxyacyl-[acyl-carrier-protein] dehydratase: fabZ.
24. trans-Tetradec-2-enoyl-[acp] => Tetradecanoyl-[acp]. Tetradecanoyl-[acp] + NAD+ <=> trans-Tetradec-2-enoyl-[acp] + NADH + H+ (R04966, EC 1.3.1.9). Catalysed by enoyl-[acyl-carrier protein] reductase I: DM82_1793, DM82_4814; enoyl-[acyl-carrier protein] reductase / trans-2-enoyl-CoA reductase (NAD+): DM82_919. Alternatively: Tetradecanoyl-[acp] + NADP+ <=> trans-Tetradec-2-enoyl-[acp] + NADPH + H+ (R04967, EC 1.3.1.10). Catalysed by enoyl-[acyl-carrier protein] reductase I: DM82_1793, DM82_4814.
25. Tetradecanoyl-[acp] + Malonyl-[acyl-carrier protein] => 3-Oxohexadecanoyl-[acp]. Tetradecanoyl-[acp] + Malonyl-[acyl-carrier protein] <=> 3-Oxohexadecanoyl-[acp] + CO2 + Acyl-carrier protein (R04968, EC 2.3.1.179). Catalysed by 3-oxoacyl-[acyl-carrier-protein] synthase II: fabF, DM82_2183.
26. 3-Oxohexadecanoyl-[acp] => (3R)-3-Hydroxypalmitoyl-[acyl-carrier protein]. (3R)-3-Hydroxypalmitoyl-[acyl-carrier protein] + NADP+ <=> 3-Oxohexadecanoyl-[acp] + NADPH + H+ (R04543, EC 1.1.1.100). Catalysed by 3-oxoacyl-[acyl-carrier protein] reductase: DM82_1683, fabG, DM82_449, DM82_5039, DM82_5433, DM82_576, DM82_6335.
27. (3R)-3-Hydroxypalmitoyl-[acyl-carrier protein] => trans-Hexadec-2-enoyl-[acp]. (3R)-3-Hydroxypalmitoyl-[acyl-carrier protein] <=> trans-Hexadec-2-enoyl-[acp] + H2O (R04544, EC 4.2.1.59). Catalysed by 3-hydroxyacyl-[acyl-carrier-protein] dehydratase: fabZ.
28. trans-Hexadec-2-enoyl-[acp] => Hexadecanoyl-[acp]. Hexadecanoyl-[acp] + NAD+ <=> trans-Hexadec-2-enoyl-[acp] + NADH + H+ (R04969, EC 1.3.1.9). Catalysed by enoyl-[acyl-carrier protein] reductase I: DM82_1793, DM82_4814; enoyl-[acyl-carrier protein] reductase / trans-2-enoyl-CoA reductase (NAD+): DM82_919. Alternatively: Hexadecanoyl-[acp] + NADP+ <=> trans-Hexadec-2-enoyl-[acp] + NADPH + H+ (R04970, EC 1.3.1.10). Catalysed by enoyl-[acyl-carrier protein] reductase I: DM82_1793, DM82_4814.

beta-Oxidation (module M00087, complete in this genome)
1. Palmitoyl-CoA => trans-Hexadec-2-enoyl-CoA. Palmitoyl-CoA + FAD <=> trans-Hexadec-2-enoyl-CoA + FADH2 (R01279, EC 1.3.8.7, 1.3.8.8). Catalysed by acyl-CoA dehydrogenase: DM82_1290, DM82_3697, DM82_40, DM82_6133, DM82_6347, DM82_647, DM82_901; long-chain-acyl-CoA dehydrogenase: DM82_3220.
2. trans-Hexadec-2-enoyl-CoA <=> (S)-3-Hydroxyhexadecanoyl-CoA. (S)-3-Hydroxyhexadecanoyl-CoA <=> trans-Hexadec-2-enoyl-CoA + H2O (R04738, EC 4.2.1.17). Catalysed by enoyl-CoA hydratase: DM82_2716; 3-hydroxyacyl-CoA dehydrogenase / enoyl-CoA hydratase / 3-hydroxybutyryl-CoA epimerase: DM82_3222.
3. (S)-3-Hydroxyhexadecanoyl-CoA <=> 3-Oxopalmitoyl-CoA. (S)-3-Hydroxyhexadecanoyl-CoA + NAD+ <=> 3-Oxopalmitoyl-CoA + NADH + H+ (R04737, EC 1.1.1.35). Catalysed by 3-hydroxyacyl-CoA dehydrogenase / enoyl-CoA hydratase / 3-hydroxybutyryl-CoA epimerase: DM82_3222; 3-hydroxyacyl-CoA dehydrogenase: DM82_1597, DM82_3634, DM82_77.
4. 3-Oxopalmitoyl-CoA <=> Tetradecanoyl-CoA + Acetyl-CoA. Tetradecanoyl-CoA + Acetyl-CoA <=> CoA + 3-Oxopalmitoyl-CoA (R03991, EC 2.3.1.16). Catalysed by acetyl-CoA acyltransferase: DM82_1595, DM82_2719, DM82_78.
5. Tetradecanoyl-CoA => trans-Tetradec-2-enoyl-CoA. Tetradecanoyl-CoA + FAD <=> trans-Tetradec-2-enoyl-CoA + FADH2 (R03990, EC 1.3.8.7, 1.3.8.8). Catalysed by acyl-CoA dehydrogenase: DM82_1290, DM82_3697, DM82_40, DM82_6133, DM82_6347, DM82_647, DM82_901; long-chain-acyl-CoA dehydrogenase: DM82_3220.
6. trans-Tetradec-2-enoyl-CoA <=> (S)-3-Hydroxytetradecanoyl-CoA. (S)-3-Hydroxytetradecanoyl-CoA <=> trans-Tetradec-2-enoyl-CoA + H2O (R04740, EC 4.2.1.17). Catalysed by enoyl-CoA hydratase: DM82_2716; 3-hydroxyacyl-CoA dehydrogenase / enoyl-CoA hydratase / 3-hydroxybutyryl-CoA epimerase: DM82_3222.
7. (S)-3-Hydroxytetradecanoyl-CoA <=> 3-Oxotetradecanoyl-CoA. (S)-3-Hydroxytetradecanoyl-CoA + NAD+ <=> 3-Oxotetradecanoyl-CoA + NADH (R04739, EC 1.1.1.35). Catalysed by 3-hydroxyacyl-CoA dehydrogenase / enoyl-CoA hydratase / 3-hydroxybutyryl-CoA epimerase: DM82_3222; 3-hydroxyacyl-CoA dehydrogenase: DM82_1597, DM82_3634, DM82_77.
8. 3-Oxotetradecanoyl-CoA <=> Lauroyl-CoA + Acetyl-CoA. Lauroyl-CoA + Acetyl-CoA <=> CoA + 3-Oxotetradecanoyl-CoA (R03858, EC 2.3.1.16). Catalysed by acetyl-CoA acyltransferase: DM82_1595, DM82_2719, DM82_78.
9. Lauroyl-CoA => 2-trans-Dodecenoyl-CoA. Lauroyl-CoA + FAD <=> 2-trans-Dodecenoyl-CoA + FADH2 (R03857, EC 1.3.8.7, 1.3.8.8). Catalysed by acyl-CoA dehydrogenase: DM82_1290, DM82_3697, DM82_40, DM82_6133, DM82_6347, DM82_647, DM82_901; long-chain-acyl-CoA dehydrogenase: DM82_3220.
10. 2-trans-Dodecenoyl-CoA <=> (S)-3-Hydroxydodecanoyl-CoA. (S)-3-Hydroxydodecanoyl-CoA <=> 2-trans-Dodecenoyl-CoA + H2O (R04170, EC 4.2.1.17). Catalysed by enoyl-CoA hydratase: DM82_2716; 3-hydroxyacyl-CoA dehydrogenase / enoyl-CoA hydratase / 3-hydroxybutyryl-CoA epimerase: DM82_3222.
11. (S)-3-Hydroxydodecanoyl-CoA <=> 3-Oxododecanoyl-CoA. (S)-3-Hydroxydodecanoyl-CoA + NAD+ <=> 3-Oxododecanoyl-CoA + NADH + H+ (R04741, EC 1.1.1.35). Catalysed by 3-hydroxyacyl-CoA dehydrogenase / enoyl-CoA hydratase / 3-hydroxybutyryl-CoA epimerase: DM82_3222; 3-hydroxyacyl-CoA dehydrogenase: DM82_1597, DM82_3634, DM82_77.
12. 3-Oxododecanoyl-CoA <=> Decanoyl-CoA + Acetyl-CoA. Decanoyl-CoA + Acetyl-CoA <=> CoA + 3-Oxododecanoyl-CoA (R04742, EC 2.3.1.16). Catalysed by acetyl-CoA acyltransferase: DM82_1595, DM82_2719, DM82_78.
13. Decanoyl-CoA => trans-Dec-2-enoyl-CoA. Decanoyl-CoA + FAD <=> trans-Dec-2-enoyl-CoA + FADH2 (R04754, EC 1.3.8.7, 1.3.8.8). Catalysed by acyl-CoA dehydrogenase: DM82_1290, DM82_3697, DM82_40, DM82_6133, DM82_6347, DM82_647, DM82_901; long-chain-acyl-CoA dehydrogenase: DM82_3220.
14. trans-Dec-2-enoyl-CoA <=> (S)-Hydroxydecanoyl-CoA. (S)-Hydroxydecanoyl-CoA <=> trans-Dec-2-enoyl-CoA + H2O (R04744, EC 4.2.1.17). Catalysed by enoyl-CoA hydratase: DM82_2716; 3-hydroxyacyl-CoA dehydrogenase / enoyl-CoA hydratase / 3-hydroxybutyryl-CoA epimerase: DM82_3222.
15. (S)-Hydroxydecanoyl-CoA <=> 3-Oxodecanoyl-CoA. (S)-Hydroxydecanoyl-CoA + NAD+ <=> 3-Oxodecanoyl-CoA + NADH + H+ (R04743, EC 1.1.1.35). Catalysed by 3-hydroxyacyl-CoA dehydrogenase: DM82_1597, DM82_3634, DM82_77.
16. 3-Oxodecanoyl-CoA <=> Octanoyl-CoA + Acetyl-CoA. Octanoyl-CoA + Acetyl-CoA <=> CoA + 3-Oxodecanoyl-CoA (R03778, EC 2.3.1.16). Catalysed by acetyl-CoA acyltransferase: DM82_1595, DM82_2719, DM82_78.
17. Octanoyl-CoA => trans-Oct-2-enoyl-CoA. Octanoyl-CoA + FAD <=> trans-Oct-2-enoyl-CoA + FADH2 (R03777, EC 1.3.8.7, 1.3.8.8). Catalysed by acyl-CoA dehydrogenase: DM82_1290, DM82_3697, DM82_40, DM82_6133, DM82_6347, DM82_647, DM82_901; long-chain-acyl-CoA dehydrogenase: DM82_3220.
18. trans-Oct-2-enoyl-CoA <=> (S)-3-Hydroxyoctanoyl-CoA. (S)-3-Hydroxyoctanoyl-CoA <=> trans-Oct-2-enoyl-CoA + H2O (R04746, EC 4.2.1.17). Catalysed by enoyl-CoA hydratase: DM82_2716; 3-hydroxyacyl-CoA dehydrogenase / enoyl-CoA hydratase / 3-hydroxybutyryl-CoA epimerase: DM82_3222.
19. (S)-3-Hydroxyoctanoyl-CoA <=> 3-Oxooctanoyl-CoA. (S)-3-Hydroxyoctanoyl-CoA + NAD+ <=> 3-Oxooctanoyl-CoA + NADH + H+ (R04745, EC 1.1.1.35). Catalysed by 3-hydroxyacyl-CoA dehydrogenase / enoyl-CoA hydratase / 3-hydroxybutyryl-CoA epimerase: DM82_3222; 3-hydroxyacyl-CoA dehydrogenase: DM82_1597, DM82_3634, DM82_77.
20. 3-Oxooctanoyl-CoA <=> Hexanoyl-CoA + Acetyl-CoA. Hexanoyl-CoA + Acetyl-CoA <=> CoA + 3-Oxooctanoyl-CoA (R04747, EC 2.3.1.16). Catalysed by acetyl-CoA acyltransferase: DM82_1595, DM82_2719, DM82_78.
21. Hexanoyl-CoA => trans-Hex-2-enoyl-CoA. Hexanoyl-CoA + FAD <=> trans-Hex-2-enoyl-CoA + FADH2 (R04751, EC 1.3.8.7, 1.3.8.8). Catalysed by acyl-CoA dehydrogenase: DM82_1290, DM82_3697, DM82_40, DM82_6133, DM82_6347, DM82_647, DM82_901; long-chain-acyl-CoA dehydrogenase: DM82_3220.
22. trans-Hex-2-enoyl-CoA <=> (S)-Hydroxyhexanoyl-CoA. (S)-Hydroxyhexanoyl-CoA <=> trans-Hex-2-enoyl-CoA + H2O (R04749, EC 4.2.1.17). Catalysed by enoyl-CoA hydratase: DM82_2716; 3-hydroxyacyl-CoA dehydrogenase / enoyl-CoA hydratase / 3-hydroxybutyryl-CoA epimerase: DM82_3222.
23. (S)-Hydroxyhexanoyl-CoA <=> 3-Oxohexanoyl-CoA. (S)-Hydroxyhexanoyl-CoA + NAD+ <=> 3-Oxohexanoyl-CoA + NADH + H+ (R04748, EC 1.1.1.35). Catalysed by 3-hydroxyacyl-CoA dehydrogenase / enoyl-CoA hydratase / 3-hydroxybutyryl-CoA epimerase: DM82_3222; 3-hydroxyacyl-CoA dehydrogenase: DM82_1597, DM82_3634, DM82_77.
24. 3-Oxohexanoyl-CoA <=> Butanoyl-CoA + Acetyl-CoA. Acetyl-CoA + Butanoyl-CoA <=> CoA + 3-Oxohexanoyl-CoA (R01177, EC 2.3.1.16, 2.3.1.9). Catalysed by acetyl-CoA C-acetyltransferase: DM82_1447, DM82_1469, DM82_1595, DM82_3221, DM82_3586; acetyl-CoA acyltransferase: DM82_1595, DM82_2719, DM82_78.
25. Butanoyl-CoA <=> Crotonoyl-CoA. Butanoyl-CoA + FAD <=> FADH2 + Crotonoyl-CoA (R01175, EC 1.3.8.7). Catalysed by acyl-CoA dehydrogenase: DM82_1290, DM82_3697, DM82_40, DM82_6133, DM82_6347, DM82_647, DM82_901.
26. Crotonoyl-CoA <=> (S)-3-Hydroxybutanoyl-CoA. (S)-3-Hydroxybutanoyl-CoA <=> Crotonoyl-CoA + H2O (R03026, EC 4.2.1.17). Catalysed by enoyl-CoA hydratase: DM82_2716; 3-hydroxyacyl-CoA dehydrogenase / enoyl-CoA hydratase / 3-hydroxybutyryl-CoA epimerase: DM82_3222.
27. (S)-3-Hydroxybutanoyl-CoA <=> Acetoacetyl-CoA. (S)-3-Hydroxybutanoyl-CoA + NAD+ <=> Acetoacetyl-CoA + NADH + H+ (R01975, EC 1.1.1.35). Catalysed by 3-hydroxyacyl-CoA dehydrogenase / enoyl-CoA hydratase / 3-hydroxybutyryl-CoA epimerase: DM82_3222; 3-hydroxyacyl-CoA dehydrogenase: DM82_1597, DM82_3634, DM82_77.
28. Acetoacetyl-CoA <=> Acetyl-CoA. 2 Acetyl-CoA <=> CoA + Acetoacetyl-CoA (R00238, EC 2.3.1.16, 2.3.1.9). Catalysed by acetyl-CoA C-acetyltransferase: DM82_1447, DM82_1469, DM82_1595, DM82_3221, DM82_3586; acetyl-CoA acyltransferase: DM82_1595, DM82_2719, DM82_78.

Fatty acid biosynthesis, initiation (module M00082, complete in this genome)
1. Acetyl-CoA => Malonyl-CoA. ATP + Acetyl-CoA + HCO3- <=> ADP + Orthophosphate + Malonyl-CoA (R00742, EC 6.4.1.2). Catalysed by acetyl-CoA carboxylase, biotin carboxylase subunit: DM82_1349, accC (DM82_2648), accC (DM82_4198); acetyl-CoA carboxylase carboxyl transferase subunit alpha: accA (DM82_1843), accA (DM82_4837); acetyl-CoA carboxylase carboxyl transferase subunit beta: accD (DM82_5945); acetyl-CoA carboxylase biotin carboxyl carrier protein: accB (DM82_2647), DM82_4199.
2. Malonyl-CoA => Malonyl-[acyl-carrier protein]. Malonyl-CoA + Acyl-carrier protein <=> CoA + Malonyl-[acyl-carrier protein] (R01626, EC 2.3.1.39). Catalysed by [acyl-carrier-protein] S-malonyltransferase: fabD (DM82_2061), mdcH (DM82_777).
3. From the substrate of step 1: Acetyl-CoA => Acetyl-[acyl-carrier protein]. Reaction R01624. No gene is listed for this step.
4. Acetyl-[acyl-carrier protein] + Malonyl-[acyl-carrier protein] => Acetoacetyl-[acp]. Reaction R04355 (fabF, DM82_2183), as in step 1 of module M00083.
  Alternative to steps 3-4: Acetyl-CoA + Malonyl-[acyl-carrier protein] => Acetoacetyl-[acp]. Acetyl-CoA + Malonyl-[acyl-carrier protein] <=> Acetoacetyl-[acp] + CoA + CO2 (R10707, EC 2.3.1.180). Catalysed by 3-oxoacyl-[acyl-carrier-protein] synthase III: fabH (DM82_2062).

Further reactions
  Hexadecanoic acid => Palmitoyl-CoA. ATP + Hexadecanoic acid + CoA <=> AMP + Palmitoyl-CoA + Diphosphate (R01280, EC 6.2.1.3). Catalysed by long-chain-fatty-acid---CoA ligase: DM82_1061, DM82_2181, DM82_253, DM82_2705, DM82_6355.
  Hexadecanoyl-[acp] => 3-Oxostearoyl-[acp]. Hexadecanoyl-[acp] + Malonyl-[acyl-carrier protein] <=> 3-Oxostearoyl-[acp] + Acyl-carrier protein + CO2 (R07762, EC 2.3.1.179). Catalysed by 3-oxoacyl-[acyl-carrier-protein] synthase II: fabF, DM82_2183.
  3-Oxostearoyl-[acp] => (3R)-3-Hydroxyoctadecanoyl-[acyl-carrier protein]. 3-Oxostearoyl-[acp] + NADPH + H+ <=> (3R)-3-Hydroxyoctadecanoyl-[acyl-carrier protein] + NADP+ (R07763, EC 1.1.1.100). Catalysed by 3-oxoacyl-[acyl-carrier protein] reductase: DM82_1683, fabG, DM82_449, DM82_5039, DM82_5433, DM82_576, DM82_6335.
  (3R)-3-Hydroxyoctadecanoyl-[acyl-carrier protein] => (2E)-Octadecenoyl-[acp]. (3R)-3-Hydroxyoctadecanoyl-[acyl-carrier protein] <=> (2E)-Octadecenoyl-[acp] + H2O (R07764, EC 2.3.1.-, 4.2.1.-). Catalysed by 3-hydroxyacyl-[acyl-carrier-protein] dehydratase: fabZ.
  (2E)-Octadecenoyl-[acp] => Octadecanoyl-[acyl-carrier protein]. (2E)-Octadecenoyl-[acp] + NADH + H+ <=> Octadecanoyl-[acyl-carrier protein] + NAD+ (R07765, EC 1.3.1.9). Catalysed by enoyl-[acyl-carrier protein] reductase I: DM82_1793, DM82_4814.
  Links Stearoyl-CoA and Oleoyl-CoA. Stearoyl-CoA + 2 Ferrocytochrome b5 + Oxygen + 2 H+ <=> Oleoyl-CoA + 2 Ferricytochrome b5 + 2 H2O (R02222, EC 1.14.19.1). Catalysed by stearoyl-CoA desaturase (Delta-9 desaturase): DM82_302, DM82_5673, DM82_6356, DM82_6359.

Modules complete in this genome
  beta-Oxidation, acyl-CoA synthesis (M00086)
  Fatty acid biosynthesis, initiation (M00082)
  Fatty acid biosynthesis, elongation (M00083)
  beta-Oxidation (M00087)
